Pathway: Biosynthesis of nucleotide sugars - Turicibacter sp. KK003
KEGG pathway tuk01250
Organism: Turicibacter sp. KK003 (Prokaryotes > Bacteria > other Bacillota > Turicibacter)
The steps and any description are KEGG's general ones. This genome's genes are matched to them by orthology.
Only part of this genome's gene assignments is listed here.
Class: Pathway map

[UDP-MurNAc biosynthesis, Fru-6P => UDP-MurNAc (module M00995, complete in this genome)]
Step 1: D-Fructose 6-phosphate => D-Glucosamine 6-phosphate. L-Glutamine + D-Fructose 6-phosphate <=> L-Glutamate + D-Glucosamine 6-phosphate (R00768, EC 2.6.1.16). Catalysed by glutamine---fructose-6-phosphate transaminase (isomerizing): glmS (VXM77_11385).
Step 2: D-Glucosamine 6-phosphate => alpha-D-Glucosamine 1-phosphate. alpha-D-Glucosamine 1-phosphate <=> D-Glucosamine 6-phosphate (R02060, EC 5.4.2.10). Catalysed by phosphoglucosamine mutase: glmM (VXM77_11390).
Step 3: alpha-D-Glucosamine 1-phosphate => N-Acetyl-alpha-D-glucosamine 1-phosphate. Acetyl-CoA + alpha-D-Glucosamine 1-phosphate <=> CoA + N-Acetyl-alpha-D-glucosamine 1-phosphate (R05332, EC 2.3.1.157). Catalysed by bifunctional UDP-N-acetylglucosamine pyrophosphorylase / glucosamine-1-phosphate N-acetyltransferase: glmU (VXM77_00685).
Step 4: N-Acetyl-alpha-D-glucosamine 1-phosphate => UDP-N-acetyl-alpha-D-glucosamine. UTP + N-Acetyl-alpha-D-glucosamine 1-phosphate <=> Diphosphate + UDP-N-acetyl-alpha-D-glucosamine (R00416, EC 2.7.7.23). Catalysed by bifunctional UDP-N-acetylglucosamine pyrophosphorylase / glucosamine-1-phosphate N-acetyltransferase: glmU.
Step 5: UDP-N-acetyl-alpha-D-glucosamine => UDP-N-acetyl-3-(1-carboxyvinyl)-D-glucosamine. Reaction R00660.
Step 6: UDP-N-acetyl-3-(1-carboxyvinyl)-D-glucosamine => UDP-N-acetylmuramate. UDP-N-acetylmuramate + NAD+ <=> UDP-N-acetyl-3-(1-carboxyvinyl)-D-glucosamine + NADH + H+ (R03191, EC 1.3.1.98). Catalysed by UDP-N-acetylmuramate dehydrogenase: murB (VXM77_05425). Alternatively: UDP-N-acetylmuramate + NADP+ <=> UDP-N-acetyl-3-(1-carboxyvinyl)-D-glucosamine + NADPH + H+ (R03192, EC 1.3.1.98). Catalysed by UDP-N-acetylmuramate dehydrogenase: murB.

[UDP-Glc biosynthesis, Glc => UDP-Glc (module M00549, complete in this genome)]
Step 1: alpha-D-Glucose => alpha-D-Glucose 6-phosphate. Reaction R01786 or R02189.
Step 2: alpha-D-Glucose 6-phosphate => D-Glucose 1-phosphate. D-Glucose 1-phosphate <=> alpha-D-Glucose 6-phosphate (R00959, EC 5.4.2.2). Catalysed by phosphoglucomutase: VXM77_09465.
Step 3: D-Glucose 1-phosphate => UDP-glucose. UTP + D-Glucose 1-phosphate <=> Diphosphate + UDP-glucose (R00289, EC 2.7.7.9). Catalysed by UTP--glucose-1-phosphate uridylyltransferase: galU (VXM77_01075), galU (VXM77_02705).

[Further reactions]
  alpha-D-Galactose 1-phosphate => UDP-alpha-D-galactose. UDP-glucose + alpha-D-Galactose 1-phosphate <=> D-Glucose 1-phosphate + UDP-alpha-D-galactose (R00955, EC 2.7.7.12). Catalysed by UDPglucose--hexose-1-phosphate uridylyltransferase: galT (VXM77_09240).
  UDP-glucose <=> UDP-alpha-D-galactose (R00291, EC 5.1.3.2). Catalysed by UDP-glucose 4-epimerase: galE (VXM77_07610), galE (VXM77_09235).
  D-Fructose => D-Fructose 6-phosphate. ATP + D-Fructose <=> ADP + D-Fructose 6-phosphate (R00760, EC 2.7.1.4). Catalysed by fructokinase: VXM77_04135, VXM77_09500.

[Modules complete in this genome]
  UDP-Glc biosynthesis, Glc => UDP-Glc (M00549)
  UDP-Gal biosynthesis, Gal => UDP-Gal (M00554)
  UDP-GlcNAc biosynthesis, prokaryotes, Fru-6P => UDP-GlcNAc (M00909)
  UDP-MurNAc biosynthesis, Fru-6P => UDP-MurNAc (M00995)
